One subsystem of The Consensus Genome-Scale Metabolic Model of Yeast (hongzhonglu/digital_cell_course), a genome-scale metabolic model of Saccharomyces cerevisiae S288C: 49 reactions.

1. 1D-myo-inositol 1,3,4,5,6-pentakisphosphate diffusion
   myo-inositol 1,3,4,5,6-pentakisphosphate [cytoplasm] <=> myo-inositol 1,3,4,5,6-pentakisphosphate [nucleus]
   MetaNetX MNXR125284

2. 2-oxoglutarate transport
   2-oxoglutarate [cytoplasm] <=> 2-oxoglutarate [nucleus]
   MetaNetX MNXR95663

3. acetate transport
   acetate [cytoplasm] <=> acetate [nucleus]
   MetaNetX MNXR95431

4. acetyl-CoA transport
   acetyl-CoA [cytoplasm] <=> acetyl-CoA [nucleus]
   MetaNetX MNXR95223

5. ADP transport
   ADP [cytoplasm] <=> ADP [nucleus]
   MetaNetX MNXR95484

6. AMP transport
   AMP [nucleus] <=> AMP [cytoplasm]
   MetaNetX MNXR95830

7. ATP diffusion
   ATP [cytoplasm] <=> ATP [nucleus]
   MetaNetX MNXR96140

8. bicarbonate transport
   bicarbonate [cytoplasm] <=> bicarbonate [nucleus]
   MetaNetX MNXR100484

9. CDP transport
   CDP [cytoplasm] <=> CDP [nucleus]
   MetaNetX MNXR96562

10. CO2 transport
   carbon dioxide [nucleus] <=> carbon dioxide [cytoplasm]
   MetaNetX MNXR96810

11. coenzyme A transport
   coenzyme A [cytoplasm] <=> coenzyme A [nucleus]
   MetaNetX MNXR96815

12. dADP transport
   dADP [cytoplasm] <=> dADP [nucleus]
   MetaNetX MNXR97082

13. dCDP transport
   dCDP [cytoplasm] <=> dCDP [nucleus]
   MetaNetX MNXR97182

14. deamino-NAD+ diffusion
   deamido-NAD(+) [cytoplasm] <=> deamido-NAD(+) [nucleus]
   MetaNetX MNXR97625

15. dGDP transport
   dGDP [cytoplasm] <=> dGDP [nucleus]
   MetaNetX MNXR97314

16. dUDP diffusion
   dUDP [cytoplasm] <=> dUDP [nucleus]
   MetaNetX MNXR97812

17. dUMP transport
   dUMP [cytoplasm] <=> dUMP [nucleus]
   MetaNetX MNXR97813

18. GDP transport
   GDP [cytoplasm] <=> GDP [nucleus]
   MetaNetX MNXR100096

19. H+ diffusion
   H+ [cytoplasm] <=> H+ [nucleus]
   MetaNetX MNXR100765

20. hydrogen peroxide transport
   hydrogen peroxide [cytoplasm] <=> hydrogen peroxide [nucleus]
   MetaNetX MNXR98640

21. inositol hexakisphosphate transport
   myo-inositol hexakisphosphate [cytoplasm] <=> myo-inositol hexakisphosphate [nucleus]
   MetaNetX MNXR101585

22. L-glutamate transport
   L-glutamate [cytoplasm] <=> L-glutamate [nucleus]
   MetaNetX MNXR100301

23. L-glutamine transport
   L-glutamine [cytoplasm] <=> L-glutamine [nucleus]
   MetaNetX MNXR100259

24. nicotinamide diffusion
   nicotinamide [cytoplasm] <=> nicotinamide [nucleus]
   MetaNetX MNXR101918

25. NMN transport
   NMN [cytoplasm] <=> NMN [nucleus]
   MetaNetX MNXR101972

26. UMP transport
   UMP [cytoplasm] <=> UMP [nucleus]
   MetaNetX MNXR105127

27. water diffusion
   H2O [cytoplasm] <=> H2O [nucleus]
   MetaNetX MNXR98641

28. 1-phosphatidyl-1D-myo-inositol 4,5-bisphosphate (1-16:0, 2-16:1) transport, nucleus-cytoplasm
   1-phosphatidyl-1D-myo-inositol 4,5-bisphosphate (1-16:0, 2-16:1) [nucleus] <=> 1-phosphatidyl-1D-myo-inositol 4,5-bisphosphate (1-16:0, 2-16:1) [cytoplasm]

29. 1-phosphatidyl-1D-myo-inositol 4,5-bisphosphate (1-16:1, 2-16:1) transport, nucleus-cytoplasm
   1-phosphatidyl-1D-myo-inositol 4,5-bisphosphate (1-16:1, 2-16:1) [nucleus] <=> 1-phosphatidyl-1D-myo-inositol 4,5-bisphosphate (1-16:1, 2-16:1) [cytoplasm]

30. 1-phosphatidyl-1D-myo-inositol 4,5-bisphosphate (1-18:0, 2-16:1) transport, nucleus-cytoplasm
   1-phosphatidyl-1D-myo-inositol 4,5-bisphosphate (1-18:0, 2-16:1) [nucleus] <=> 1-phosphatidyl-1D-myo-inositol 4,5-bisphosphate (1-18:0, 2-16:1) [cytoplasm]

31. 1-phosphatidyl-1D-myo-inositol 4,5-bisphosphate (1-18:1, 2-16:1) transport, nucleus-cytoplasm
   1-phosphatidyl-1D-myo-inositol 4,5-bisphosphate (1-18:1, 2-16:1) [nucleus] <=> 1-phosphatidyl-1D-myo-inositol 4,5-bisphosphate (1-18:1, 2-16:1) [cytoplasm]

32. 1-phosphatidyl-1D-myo-inositol 4,5-bisphosphate (1-16:0, 2-18:1) transport, nucleus-cytoplasm
   1-phosphatidyl-1D-myo-inositol 4,5-bisphosphate (1-16:0, 2-18:1) [nucleus] <=> 1-phosphatidyl-1D-myo-inositol 4,5-bisphosphate (1-16:0, 2-18:1) [cytoplasm]

33. 1-phosphatidyl-1D-myo-inositol 4,5-bisphosphate (1-16:1, 2-18:1) transport, nucleus-cytoplasm
   1-phosphatidyl-1D-myo-inositol 4,5-bisphosphate (1-16:1, 2-18:1) [nucleus] <=> 1-phosphatidyl-1D-myo-inositol 4,5-bisphosphate (1-16:1, 2-18:1) [cytoplasm]

34. 1-phosphatidyl-1D-myo-inositol 4,5-bisphosphate (1-18:0, 2-18:1) transport, nucleus-cytoplasm
   1-phosphatidyl-1D-myo-inositol 4,5-bisphosphate (1-18:0, 2-18:1) [nucleus] <=> 1-phosphatidyl-1D-myo-inositol 4,5-bisphosphate (1-18:0, 2-18:1) [cytoplasm]

35. 1-phosphatidyl-1D-myo-inositol 4,5-bisphosphate (1-18:1, 2-18:1) transport, nucleus-cytoplasm
   1-phosphatidyl-1D-myo-inositol 4,5-bisphosphate (1-18:1, 2-18:1) [nucleus] <=> 1-phosphatidyl-1D-myo-inositol 4,5-bisphosphate (1-18:1, 2-18:1) [cytoplasm]

36. diglyceride (1-16:0, 2-16:1) transport, nucleus-cytoplasm
   diglyceride (1-16:0, 2-16:1) [nucleus] <=> diglyceride (1-16:0, 2-16:1) [cytoplasm]

37. diglyceride (1-16:1, 2-16:1) transport, nucleus-cytoplasm
   diglyceride (1-16:1, 2-16:1) [nucleus] <=> diglyceride (1-16:1, 2-16:1) [cytoplasm]

38. diglyceride (1-18:0, 2-16:1) transport, nucleus-cytoplasm
   diglyceride (1-18:0, 2-16:1) [nucleus] <=> diglyceride (1-18:0, 2-16:1) [cytoplasm]

39. diglyceride (1-18:1, 2-16:1) transport, nucleus-cytoplasm
   diglyceride (1-18:1, 2-16:1) [nucleus] <=> diglyceride (1-18:1, 2-16:1) [cytoplasm]

40. diglyceride (1-16:0, 2-18:1) transport, nucleus-cytoplasm
   diglyceride (1-16:0, 2-18:1) [nucleus] <=> diglyceride (1-16:0, 2-18:1) [cytoplasm]

41. diglyceride (1-16:1, 2-18:1) transport, nucleus-cytoplasm
   diglyceride (1-16:1, 2-18:1) [nucleus] <=> diglyceride (1-16:1, 2-18:1) [cytoplasm]

42. diglyceride (1-18:0, 2-18:1) transport, nucleus-cytoplasm
   diglyceride (1-18:0, 2-18:1) [nucleus] <=> diglyceride (1-18:0, 2-18:1) [cytoplasm]

43. diglyceride (1-18:1, 2-18:1) transport, nucleus-cytoplasm
   diglyceride (1-18:1, 2-18:1) [nucleus] <=> diglyceride (1-18:1, 2-18:1) [cytoplasm]

44. ADP-ribose transport
   ADP-ribose [cytoplasm] <=> ADP-ribose [nucleus]
   MetaNetX MNXR95481
   Note: added after Gapfilling (PR #185); unknown transporter

45. UDP transport
   UDP [cytoplasm] <=> UDP [nucleus]
   MetaNetX MNXR105076
   Note: added after Gapfilling (PR #185); unknown transporter

46. TRX1 disulphide transport
   TRX1 disulphide [cytoplasm] <=> TRX1 disulphide [nucleus]
   MetaNetX MNXR104921
   Note: added after Gapfilling (PR #185); seed:rxn13406; unknown transporter

47. (R)-acetoin transport
   (R)-acetoin [cytoplasm] + H+ [cytoplasm] <=> H+ [nucleus] + (R)-acetoin [nucleus]
   MetaNetX MNXR95426
   Note: added after Gapfilling (PR #185); unknown transporter

48. S-adenosyl-L-methionine transport
   S-adenosyl-L-methionine [cytoplasm] <=> S-adenosyl-L-methionine [nucleus]
   MetaNetX MNXR95809
   Note: added after Gapfilling (PR #185); seed:rxn09784;unknown transporter

49. polyphosphate transport, c-n
   H+ [cytoplasm] + polyphosphate [cytoplasm] <=> H+ [nucleus] + polyphosphate [nucleus]
   Note: Volatile esters and polyphosphate curation (PR #337)

Subsystem: Transport [c, n]